Amino sugar and nucleotide sugar metabolism in Bacillus cereus (strain Q1)
Subsystem of Path2Models BMID000000140818, a genome-scale metabolic model of Bacillus cereus (strain Q1). It holds 38 reactions and 75 genes.
The model assigns no subsystems; reactions are grouped by the KEGG pathway of their KEGG reaction, so a group may be only a fragment of its pathway. Arrows are two-way because the pipeline did not curate directions.

reaction | equation | compartment | EC | gene rule | PMID
MNXR55998_i: UDP-glucose 4-epimerase | UDP-D-glucose(2-) ⇌ UDP-alpha-D-galactose | intracellular | 5.1.3.2 | BCQ_0317 or BCQ_0535 or BCQ_5095 or BCQ_5096 or BCQ_5298 or MetaCyc_GJ7M_310_MONOMER or MetaCyc_GJ7M_3161_MONOMER or MetaCyc_GJ7M_5082_MONOMER or MetaCyc_GJ7M_5083_MONOMER or MetaCyc_GJ7M_5285_MONOMER | -
MNXR56013_i: UDP-glucose:alpha-D-galactose-1-phosphate uridylyltransferase | alpha-D-galactose 1-phosphate(2-) + UDP-D-glucose(2-) ⇌ alpha-D-glucose 1-phosphate(2-) + UDP-alpha-D-galactose | intracellular | 2.7.7.12 | BCQ_1997 or MetaCyc_GJ7M_237_MONOMER or MetaCyc_GJ7M_1984_MONOMER | -
MNXR34277_i: alpha-D-Glucose 1-phosphate 1,6-phosphomutase | alpha-D-glucose 6-phosphate(2-) ⇌ alpha-D-glucose 1-phosphate(2-) | intracellular | 5.4.2.10, 5.4.2.2, 5.4.2.5, 5.4.2.6, 5.4.2.8 | BCQ_4741 or BCQ_5094 or MetaCyc_GJ7M_4728_MONOMER | -
MNXR37123_i: UTP:alpha-D-glucose-1-phosphate uridylyltransferase | H(+) + diphosphate(3-) + UDP-D-glucose(2-) ⇌ H(+) + UTP (3-) + alpha-D-glucose 1-phosphate(2-) | intracellular | 2.7.7.9 | BCQ_4740 or BCQ_5112 or MetaCyc_GJ7M_4727_MONOMER or MetaCyc_GJ7M_5099_MONOMER | -
MNXR33817_i: CTP:alpha-D-glucose-1-phosphate cytidylyltransferase | H(+) + diphosphate(3-) + CDP-D-glucose(2-) ⇌ H(+) + CTP(3-) + alpha-D-glucose 1-phosphate(2-) | intracellular | 2.7.7.33 | BCQ_3171 or MetaCyc_GJ7M_3158_MONOMER | -
MNXR33815_i: ATP:alpha-D-glucose-1-phosphate adenylyltransferase | H(+) + ATP + alpha-D-glucose 1-phosphate(2-) ⇌ diphosphate(3-) + ADP-D-glucose | intracellular | 2.7.7.27 | BCQ_4683 or BCQ_4684 or MetaCyc_GJ7M_4671_MONOMER or MetaCyc_GJ7M_4672_MONOMER | -
MNXR3412_i: GTP:alpha-D-mannose-1-phosphate guanylyltransferase | H(+) + GTP + alpha-D-mannose 1-phosphate(2-) ⇌ diphosphate(3-) + GDP-alpha-D-mannose | intracellular | 2.7.7.13 | BCQ_4052 or BCQ_5106 or MetaCyc_GJ7M_5093_MONOMER | -
MNXR55693_i: GDP:D-mannose-1-phosphate guanylyltransferase | H(+) + GDP-alpha-D-mannose + phosphate ⇌ H(+) + GDP(2-) + alpha-D-mannose 1-phosphate(2-) | intracellular | 2.7.7.22 | BCQ_4052 or BCQ_5106 or MetaCyc_GJ7M_5093_MONOMER | -
MNXR4351_i: D-mannose 6-phosphate 1,6-phosphomutase | alpha-D-mannose 1-phosphate(2-) ⇌ D-mannopyranose 6-phosphate(2-) | intracellular | 5.4.2.8 | BCQ_4052 or MetaCyc_GJ7M_4728_MONOMER or MetaCyc_GJ7M_5081_MONOMER | -
MNXR35641_i: D-mannose-6-phosphate aldose-ketose-isomerase | beta-D-fructofuranose 6-phosphate(2-) ⇌ D-mannopyranose 6-phosphate(2-) | intracellular | 5.3.1.8 | BCQ_5091 or BCQ_5105 or MetaCyc_GJ7M_5093_MONOMER | -
MNXR6837_i: GDP-D-mannose:NAD+ 6-oxidoreductase | H2O + 2 NAD(+) + GDP-alpha-D-mannose ⇌ 3 H(+) + 2 NADH(2-) + GDP-D-mannuronate | intracellular | 1.1.1.132 | MetaCyc_GJ7M_524_MONOMER | -
MNXR24865_i: UDP-glucose:NAD+ 6-oxidoreductase | H2O + UDP-D-glucose(2-) + 2 NAD(+) ⇌ 3 H(+) + 2 NADH(2-) + UDP-alpha-D-glucuronate(3-) | intracellular | 1.1.1.22 | BCQ_5022 or MetaCyc_GJ7M_524_MONOMER or MetaCyc_GJ7M_5009_MONOMER | -
MNXR56251_i: UDP-N-acetylmuramate:NADP+ oxidoreductase | H(+) + NADH(2-) + UDP-N-acetyl-3-O-(1-carboxylatovinyl)-alpha-D-glucosamine ⇌ UDP-N-acetyl-alpha-D-muramate + NAD(+) | intracellular | 1.1.1.158 | BCQ_3695 or BCQ_4888 | -
MNXR55988_i: UDP-N-acetylmuramate:NADP+ oxidoreductase | H(+) + UDP-N-acetyl-3-O-(1-carboxylatovinyl)-alpha-D-glucosamine + NADPH ⇌ NADP(+) + UDP-N-acetyl-alpha-D-muramate | intracellular | 1.1.1.158 | BCQ_3695 or BCQ_4888 or MetaCyc_GJ7M_1687_MONOMER or MetaCyc_GJ7M_3683_MONOMER or MetaCyc_GJ7M_4875_MONOMER | -
MNXR5200_i: UTP:N-acetyl-alpha-D-glucosamine-1-phosphate uridylyltransferase | H(+) + diphosphate(3-) + UDP-N-acetyl-alpha-D-glucosamine(2-) ⇌ H(+) + UTP (3-) + N-acetyl-alpha-D-glucosamine 1-phosphate(2-) | intracellular | 2.7.7.23 | BCQ_0056 or MetaCyc_GJ7M_54_MONOMER or MetaCyc_GJ7M_1983_MONOMER | -
MNXR2417_i: Acetyl-CoA:D-glucosamine-1-phosphate N-acetyltransferase | H(+) + CoA + N-acetyl-alpha-D-glucosamine 1-phosphate(2-) ⇌ acetyl-CoA(4-) + alpha-D-glucosamine 1-phosphate(1-) | intracellular | 2.3.1.157 | BCQ_0056 or MetaCyc_GJ7M_54_MONOMER | -
MNXR375_i: acetyl-CoA:D-glucosamine-6-phosphate N-acetyltransferase | H(+) + CoA + N-acetyl-D-glucosamine 6-phosphate ⇌ acetyl-CoA(4-) + 2-ammonio-2-deoxy-D-glucopyranose 6-phosphate(1-) | intracellular | 2.3.1.4 | BCQ_1993 or BCQ_3845 | -
MNXR37162_i: L-glutamine:D-fructose-6-phosphate isomerase (deaminating) | L-glutamine zwitterion + beta-D-fructofuranose 6-phosphate(2-) ⇌ 2-ammonio-2-deoxy-D-glucopyranose 6-phosphate(1-) + L-glutamate | intracellular | 2.6.1.16 | BCQ_0183 or BCQ_3844 or MetaCyc_GJ7M_179_MONOMER | -
MNXR37125_i: D-glucosamine-6-phosphate aminohydrolase (ketol isomerizing) | H2O + 2-ammonio-2-deoxy-D-glucopyranose 6-phosphate(1-) ⇌ NH4(+) + beta-D-fructofuranose 6-phosphate(2-) | intracellular | 3.5.99.6 | BCQ_3844 or BCQ_0183 or MetaCyc_GJ7M_3832_MONOMER | -
MNXR35757_i: alpha-D-Glucose 6-phosphate ketol-isomerase | beta-D-fructofuranose 6-phosphate(2-) ⇌ alpha-D-glucose 6-phosphate(2-) | intracellular | 5.3.1.9 | BCQ_4720 or MetaCyc_GJ7M_4707_MONOMER | -
MNXR15133_i: Protein-N(pai)-phosphohistidine:sugar N(pai)-phosphotransferase | 2 H(+) + alpha-D-glucose 6-phosphate(2-) + Protein histidine ⇌ D-glucopyranose + Protein N(pi)-phospho-L-histidine | intracellular | 2.7.1.69 | BCQ_0446 or BCQ_5160 | -
MNXR18215_i: Protein-N(pai)-phosphohistidine:sugar N(pai)-phosphotransferase | 2 H(+) + N-acetyl-beta-muramate 6-phosphate + Protein histidine ⇌ N-acetylmuramate + Protein N(pi)-phospho-L-histidine | intracellular | 2.7.1.69 | BCQ_5160 | -
MNXR15098_i: Protein-N(pai)-phosphohistidine:sugar N(pai)-phosphotransferase | 2 H(+) + 2-ammonio-2-deoxy-D-glucopyranose 6-phosphate(1-) + Protein histidine ⇌ 2-ammonio-2-deoxy-D-glucopyranose + Protein N(pi)-phospho-L-histidine | intracellular | 2.7.1.69 | BCQ_3840 | -
MNXR15961_i: Protein-N(pai)-phosphohistidine:sugar N(pai)-phosphotransferase | 2 H(+) + N-acetyl-D-glucosamine 6-phosphate + Protein histidine ⇌ N-acetyl-D-glucosamine + Protein N(pi)-phospho-L-histidine | intracellular | 2.7.1.69 | BCQ_0529 | -
MNXR35573_i: D-Mannitol:NAD+ 2-oxidoreductase | H2O + chitin ⇌ N-acetyl-D-glucosamine + chitin | intracellular | 3.2.1.14 | BCQ_0472 or BCQ_3520 | -
MNXR35709_i: [1,4-(N-Acetyl-beta-D-glucosaminyl)]n glycanohydrolase | H2O + chitin ⇌ N-acetyl-D-glucosaminide + chitin | intracellular | 3.2.1.14 | BCQ_0472 or BCQ_3520 | -
MNXR35708_i: Chitin amidohydrolase | H2O + chitin ⇌ acetate + chitosan | intracellular | 3.5.1.41 | MetaCyc_GJ7M_160_MONOMER | -
MNXR542_i: N-Acetyl-D-glucosamine-6-phosphate amidohydrolase | H2O + N-acetyl-D-glucosamine 6-phosphate ⇌ acetate + 2-ammonio-2-deoxy-D-glucopyranose 6-phosphate(1-) | intracellular | 3.5.1.25 | BCQ_1993 or BCQ_3845 or MetaCyc_GJ7M_1980_MONOMER or MetaCyc_GJ7M_3833_MONOMER | -
MNXR4183_i: D-Glucosamine 1-phosphate 1,6-phosphomutase | alpha-D-glucosamine 1-phosphate(1-) ⇌ 2-ammonio-2-deoxy-D-glucopyranose 6-phosphate(1-) | intracellular | 5.4.2.10, 5.4.2.2 | BCQ_0182 or MetaCyc_GJ7M_178_MONOMER | -
MNXR14890_i: ATP:alpha-D-glucose 6-phosphotransferase | H(+) + alpha-D-glucose 6-phosphate(2-) + ADP ⇌ ATP + alpha-D-glucose | intracellular | 2.7.1.1, 2.7.1.2 | BCQ_1991 or BCQ_4048 | -
MNXR14977_i: Polyphosphate:D-glucose 6-phosphotransferase | an oligophosphate + alpha-D-glucose ⇌ an oligophosphate + alpha-D-glucose 6-phosphate(2-) | intracellular | 2.7.1.63 | BCQ_1991 or BCQ_4048 | -
MNXR35952_i: ATP:D-fructose 6-phosphotransferase | H(+) + ADP + beta-D-fructofuranose 6-phosphate(2-) ⇌ beta-D-fructofuranose + ATP | intracellular | 2.7.1.1, 2.7.1.4 | MetaCyc_GJ7M_4036_MONOMER | -
MNXR55540_i: UTP:alpha-D-galactose-1-phosphate uridylyltransferase | H(+) + diphosphate(3-) + UDP-alpha-D-galactose ⇌ H(+) + UTP (3-) + alpha-D-galactose 1-phosphate(2-) | intracellular | 2.7.7.10 | BCQ_1997 or MetaCyc_GJ7M_237_MONOMER or MetaCyc_GJ7M_1984_MONOMER | -
MNXR55977_i: UDP-N-acetyl-D-glucosamine 2-epimerase | H2O + UDP-N-acetyl-alpha-D-glucosamine(2-) ⇌ H(+) + UDP + N-acetyl-alpha-D-mannosamine | intracellular | 3.2.1.-, 3.2.1.183, 5.1.3.14 | BCQ_5021 or MetaCyc_GJ7M_5008_MONOMER | -
MNXR55976_i: UDP-N-acetyl-D-glucosamine 2-epimerase | UDP-N-acetyl-alpha-D-glucosamine(2-) ⇌ UDP-N-acetyl-alpha-D-mannosamine | intracellular | 5.1.3.14 | BCQ_5021 or MetaCyc_GJ7M_5008_MONOMER | -
MNXR55980_i: Phosphoenolpyruvate:UDP-N-acetyl-D-glucosamine 1-carboxyvinyl-transferase | UDP-N-acetyl-alpha-D-glucosamine(2-) + phosphoenolpyruvate ⇌ UDP-N-acetyl-3-O-(1-carboxylatovinyl)-alpha-D-glucosamine + phosphate | intracellular | 2.5.1.7 | BCQ_5127 or BCQ_5175 or MetaCyc_GJ7M_5114_MONOMER or MetaCyc_GJ7M_5162_MONOMER | -
MNXR393_i: N-acetylmuramate 6-phosphate hydro-lyase (N-acetyl-D-glucosamine 6-phosphate forming) | (R)-lactate + N-acetyl-D-glucosamine 6-phosphate ⇌ N-acetyl-beta-muramate 6-phosphate + H2O | intracellular | 4.2.1.126 | BCQ_0909 or MetaCyc_GJ7M_896_MONOMER | -
MNXR15051_i: CDPglucose 4,6-hydro-lyase | CDP-4-dehydro-6-deoxy-D-glucose(2-) + H2O ⇌ CDP-D-glucose(2-) | intracellular | 4.2.1.45 | BCQ_3172 or MetaCyc_GJ7M_3159_MONOMER | -